Lactobacillus plantarum strain P26 (Tjmoutinho/Lactobacillus): Glutathione metabolism
Organism: Lactiplantibacillus plantarum
5 reactions and 5 genes.
The model file names no subsystems; reactions are grouped by the subsystem or pathway that their identifiers have in BiGG, VMH, KEGG or MetaCyc, so a group may be only a fragment of its pathway.

- H2O + Cys-Gly <-> Glycine + L-Cysteine in the cytosol. L-cysteinylglycine dipeptidase (EC 3.4.11.1, 3.4.11.2, 3.4.11.23), encoded by 1590_._330_._peg_._694 or 1590_._330_._peg_._207.
- ATP + Glycine + gamma-Glutamylcysteine -> ADP + Phosphate + GSH + H+ in the cytosol. gamma-L-Glutamyl-L-cysteine:glycine ligase (ADP-forming) (EC 6.3.2.3), encoded by 1590_._330_._peg_._3123.
- H2O2 + 2 GSH -> 2 H2O + Oxidized glutathione in the cytosol. Glutathione:hydrogen-peroxide oxidoreductase (EC 1.11.1.9), encoded by 1590_._330_._peg_._671 or 1590_._330_._peg_._671.
- 2 GSH + H2S2O3 <-> H+ + Sulfite + Oxidized glutathione + H2S in the cytosol. Thiosulfate:thiol sulfurtransferase (EC 2.8.1.3), encoded by 1590_._330_._peg_._2609.
- ATP + L-Glutamate + L-Cysteine -> ADP + Phosphate + H+ + gamma-Glutamylcysteine in the cytosol. L-Glutamate:L-cysteine gamma-ligase (ADP-forming) (EC 6.3.2.2), encoded by 1590_._330_._peg_._3123.

Genes: 1590_._330_._peg_._3123, 1590_._330_._peg_._694, 1590_._330_._peg_._207, 1590_._330_._peg_._671, 1590_._330_._peg_._2609